A KEGG organism pathway
Organism: Herpailurus yagouaroundi (jaguarundi) (Eukaryotes > Animals > Mammals > Carnivora) (part 2 of 3)
The steps and any description are KEGG's general ones. This genome's genes are matched to them by orthology.

Further reactions:
  Oxaloacetate <=> Phosphoenolpyruvate. GTP + Oxaloacetate <=> GDP + Phosphoenolpyruvate + CO2 (R00431, EC 4.1.1.32). Catalysed by phosphoenolpyruvate carboxykinase (GTP): PCK1 (121019899), PCK2 (121031535).
  Oxaloacetate <=> Phosphoenolpyruvate. ITP + Oxaloacetate <=> IDP + Phosphoenolpyruvate + CO2 (R00726, EC 4.1.1.32). Catalysed by phosphoenolpyruvate carboxykinase (GTP): PCK1, PCK2.
  Sinapyl alcohol <=> Syringyl lignin (R03919, EC 1.11.1.7). Catalysed by peroxiredoxin 6: PRDX6 (121015018).
  3,4-Dihydroxy-L-phenylalanine <=> Dopamine. 3,4-Dihydroxy-L-phenylalanine <=> Dopamine + CO2 (R02080, EC 4.1.1.28). Catalysed by aromatic-L-amino-acid/L-tryptophan decarboxylase: DDC.
  Dopamine <=> 3,4-Dihydroxyphenylacetaldehyde. Dopamine + H2O + Oxygen <=> 3,4-Dihydroxyphenylacetaldehyde + Ammonia + Hydrogen peroxide (R04300, EC 1.4.3.21, 1.4.3.4). Catalysed by monoamine oxidase: MAOB (121026111), MAOA (121026118); primary-amine oxidase: 121026325, 121026328, AOC2 (121045048).
  L-Tyrosine <=> 3-(4-Hydroxyphenyl)pyruvate. L-Tyrosine + H2O + Oxygen <=> 3-(4-Hydroxyphenyl)pyruvate + Ammonia + Hydrogen peroxide (R00729, EC 1.4.3.2). Catalysed by L-amino-acid oxidase: 121017594, IL4I1 (121018799).
  L-Tyrosine <=> 3,4-Dihydroxy-L-phenylalanine. L-Tyrosine + Oxygen <=> 3,4-Dihydroxy-L-phenylalanine + H2O (R00731, EC 1.14.18.1). Catalysed by tyrosinase: TYR (121039397).
  L-Tyrosine <=> 3-(4-Hydroxyphenyl)pyruvate. L-Tyrosine + 2-Oxoglutarate <=> 3-(4-Hydroxyphenyl)pyruvate + L-Glutamate (R00734, EC 2.6.1.1, 2.6.1.5). Catalysed by tyrosine aminotransferase: TAT; aspartate aminotransferase, cytoplasmic: GOT1L1, GOT1; aspartate aminotransferase, mitochondrial: GOT2.
  L-Tyrosine <=> Tyramine. L-Tyrosine <=> Tyramine + CO2 (R00736, EC 4.1.1.28). Catalysed by aromatic-L-amino-acid/L-tryptophan decarboxylase: DDC.
  Tyramine <=> Dopamine. Tyramine + Oxygen + NADH + H+ <=> Dopamine + NAD+ + H2O (R02383, EC 1.14.18.1). Catalysed by tyrosinase: TYR.
  L-Tyrosine <=> 3,4-Dihydroxy-L-phenylalanine. L-Tyrosine + Tetrahydrobiopterin + Oxygen <=> 3,4-Dihydroxy-L-phenylalanine + 4a-Hydroxytetrahydrobiopterin (R07212, EC 1.14.16.2). Catalysed by tyrosine 3-monooxygenase: TH (121023849).
  Coniferyl alcohol <=> Guaiacyl lignin (R02596, EC 1.11.1.7). Catalysed by peroxiredoxin 6: PRDX6.
  4-Coumaryl alcohol <=> p-Hydroxyphenyl lignin (R04007, EC 1.11.1.7). Catalysed by peroxiredoxin 6: PRDX6.
  Dimethylallyl diphosphate <=> tRNA containing 6-isopentenyladenosine. Dimethylallyl diphosphate + tRNA adenine <=> Diphosphate + tRNA containing 6-isopentenyladenosine (R01122, EC 2.5.1.75). Catalysed by tRNA dimethylallyltransferase: TRIT1 (121026911).
  Menaquinone <=> Menaquinol. Menaquinone + H+ + NADH <=> Menaquinol + NAD+ (R02964, EC 1.6.5.2). Catalysed by NAD(P)H dehydrogenase (quinone): NQO1 (121009727).
  Menaquinol <=> 2,3-Epoxymenaquinone. 2,3-Epoxymenaquinone + Gla protein + H2O <=> Menaquinol + Gla protein precursor + CO2 + Oxygen (R09991, EC 4.1.1.90). Catalysed by vitamin K-dependent gamma-carboxylase: GGCX (121019159).
  Menaquinone <=> 2,3-Epoxymenaquinone. 2,3-Epoxymenaquinone + Dithiothreitol <=> Menaquinone + Oxidized dithiothreitol + H2O (R09992, EC 1.17.4.4). Catalysed by vitamin-K-epoxide reductase (warfarin-sensitive): VKORC1L1 (121017459), VKORC1 (121022198).
  Phylloquinol <=> Phylloquinone. Phylloquinone + NADH + H+ <=> Phylloquinol + NAD+ (R03816, EC 1.6.5.2). Catalysed by NAD(P)H dehydrogenase (quinone): NQO1.
  Phylloquinone <=> Vitamin K1 epoxide. Phylloquinone + Oxidized dithiothreitol + H2O <=> Vitamin K1 epoxide + Dithiothreitol (R03511, EC 1.17.4.4). Catalysed by vitamin-K-epoxide reductase (warfarin-sensitive): VKORC1L1, VKORC1.
  Phylloquinol <=> Vitamin K1 epoxide. Gla protein + Vitamin K1 epoxide + H2O <=> Gla protein precursor + Phylloquinol + CO2 + Oxygen (R05144, EC 4.1.1.90). Catalysed by vitamin K-dependent gamma-carboxylase: GGCX.
  L-Histidine <=> Histamine. L-Histidine <=> Histamine + CO2 (R01167, EC 4.1.1.22). Catalysed by histidine decarboxylase: HDC (121041686).
  2-Oxoglutarate <=> Succinyl-CoA. 2-Oxoglutarate + CoA + NAD+ <=> Succinyl-CoA + CO2 + NADH + H+ (R08549, EC 1.2.1.105). Catalysed by 2-oxoglutarate dehydrogenase E1 component: OGDH (121016955), OGDHL (121036936); dihydrolipoyl dehydrogenase: DLD; 2-oxoglutarate dehydrogenase E2 component (dihydrolipoamide succinyltransferase): DLST (121032053).
  L-Glutamate <=> L-Glutamyl 5-phosphate. ATP + L-Glutamate <=> ADP + L-Glutamyl 5-phosphate (R00239, EC 2.7.2.11). Catalysed by delta-1-pyrroline-5-carboxylate synthetase: ALDH18A1 (121037033).
  L-Glutamate <=> N-Acetyl-L-glutamate. Acetyl-CoA + L-Glutamate <=> CoA + N-Acetyl-L-glutamate (R00259, EC 2.3.1.1). Catalysed by N-acetylglutamate synthase: NAGS (121045080).
  Uroporphyrinogen I <=> Coproporphyrinogen I. Uroporphyrinogen I <=> Coproporphyrinogen I + 4 CO2 (R04972, EC 4.1.1.37). Catalysed by uroporphyrinogen decarboxylase: UROD.
  Coproporphyrinogen III <=> Coproporphyrin III. Coproporphyrinogen III + 3 Oxygen <=> Coproporphyrin III + 3 Hydrogen peroxide (R04178, EC 1.3.3.15). Catalysed by protoporphyrinogen/coproporphyrinogen III oxidase: PPOX.
  Heme <=> Biliverdin. Heme + 3 [Reduced NADPH---hemoprotein reductase] + 3 Oxygen <=> Biliverdin + CO + Fe2+ + 3 [Oxidized NADPH---hemoprotein reductase] + 3 H2O (R00311, EC 1.14.14.18). Catalysed by heme oxygenase 1: HMOX1 (121040433); heme oxygenase 2: HMOX2 (121019586).
  Heme <=> Heme O. Heme + H2O + trans,trans-Farnesyl diphosphate <=> Heme O + Diphosphate (R07411, EC 2.5.1.141). Catalysed by heme o synthase: COX10 (121015874).
  Heme O <=> Heme A. Heme O + H2O + 2 Acceptor <=> Heme A + 2 Reduced acceptor (R07412, EC 1.17.99.9). Catalysed by heme a synthase: COX15 (121037098).
  3-Phospho-D-glycerate <=> 3-Phospho-D-glyceroyl phosphate. ATP + 3-Phospho-D-glycerate <=> ADP + 3-Phospho-D-glyceroyl phosphate (R01512, EC 2.7.2.3). Catalysed by phosphoglycerate kinase: PGK1 (121025364), PGK2 (121029563).
  3-Phospho-D-glycerate <=> 3-Phosphonooxypyruvate. 3-Phospho-D-glycerate + NAD+ <=> 3-Phosphonooxypyruvate + NADH + H+ (R01513, EC 1.1.1.95). Catalysed by D-3-phosphoglycerate dehydrogenase / 2-oxoglutarate reductase: PHGDH (121027798).
  L-Serine <=> Pyruvate. L-Serine <=> Pyruvate + Ammonia (R00220, EC 4.3.1.17, 4.3.1.19). Catalysed by L-serine/L-threonine ammonia-lyase: SDSL (121010304), SDS (121010305).
  L-Serine <=> O-Phospho-L-serine. O-Phospho-L-serine + H2O <=> L-Serine + Orthophosphate (R00582, EC 3.1.3.3). Catalysed by phosphoserine phosphatase: PSPH (121017793).
  O-Phospho-L-serine <=> 3-Phosphonooxypyruvate. O-Phospho-L-serine + 2-Oxoglutarate <=> 3-Phosphonooxypyruvate + L-Glutamate (R04173, EC 2.6.1.52). Catalysed by phosphoserine aminotransferase: 121013597.
  L-Serine <=> L-Cysteine. L-Serine + Hydrogen sulfide <=> L-Cysteine + H2O (R00891, EC 4.2.1.22). Catalysed by cystathionine beta-synthase: CBS (121035894).
  L-Serine <=> L-Cystathionine. L-Serine + L-Homocysteine <=> L-Cystathionine + H2O (R01290, EC 4.2.1.22). Catalysed by cystathionine beta-synthase: CBS.
  L-Cystathionine <=> L-Cysteine. L-Cystathionine + H2O <=> L-Cysteine + Ammonia + 2-Oxobutanoate (R01001, EC 4.4.1.1). Catalysed by cystathionine gamma-lyase: CTH (121027307).
  L-Cystathionine <=> L-Homocysteine. L-Cystathionine + H2O <=> L-Homocysteine + Ammonia + Pyruvate (R01286, EC 4.4.1.13). Catalysed by kynurenine---oxoglutarate transaminase / cysteine-S-conjugate beta-lyase / glutamine---phenylpyruvate transaminase: KYAT3 (121027431), KYAT1 (121035077).
  L-Homocysteine <=> L-Methionine. 5-Methyltetrahydrofolate + L-Homocysteine <=> Tetrahydrofolate + L-Methionine (R00946, EC 2.1.1.13). Catalysed by 5-methyltetrahydrofolate--homocysteine methyltransferase: MTR (121023202).
  2-Oxo-5-methylthiopentanoic acid <=> Homomethionine. 2-Oxo-5-methylthiopentanoic acid + L-Amino acid <=> Homomethionine + 2-Oxo acid (R08622, EC 2.6.1.-). Catalysed by branched-chain amino acid aminotransferase: BCAT2, BCAT1.
  L-Homocysteine <=> L-Methionine. Betaine + L-Homocysteine <=> N,N-Dimethylglycine + L-Methionine (R02821, EC 2.1.1.5). Catalysed by betaine-homocysteine S-methyltransferase: BHMT (121014017).
  L-Homocysteine <=> L-Methionine. S-Methyl-L-methionine + L-Homocysteine <=> 2 L-Methionine (R11063, EC 2.1.1.10). Catalysed by homocysteine S-methyltransferase: 121014033.
  D-Glycerate <=> 2-Phospho-D-glycerate. D-Glycerate + ATP <=> 2-Phospho-D-glycerate + ADP (R08572, EC 2.7.1.165). Catalysed by glycerate 2-kinase: GLYCTK (121016879).
  2-Phospho-D-glycerate <=> Phosphoenolpyruvate. 2-Phospho-D-glycerate <=> Phosphoenolpyruvate + H2O (R00658, EC 4.2.1.11). Catalysed by enolase 1/2/3: ENO3 (121016061), ENO1 (121020418), ENO2 (121022105); enolase 4: ENO4 (121037273).
  2-Phospho-D-glycerate <=> 3-Phospho-D-glycerate (R01518, EC 5.4.2.11). Catalysed by 2,3-bisphosphoglycerate-dependent phosphoglycerate mutase: PGAM2 (121016935), PGAM1 (121037059), 121040664; bisphosphoglycerate/phosphoglycerate mutase: BPGM (121028302), 121031877.
  Ammonia <=> L-Glutamine. L-Glutamine + H2O <=> L-Glutamate + Ammonia (R00256, EC 3.5.1.2, 6.3.5.5). Catalysed by glutaminase: GLS (121030836), GLS2 (121040913); carbamoyl-phosphate synthase / aspartate carbamoyltransferase / dihydroorotase: CAD.
  L-Proline <=> (S)-1-Pyrroline-5-carboxylate. L-Proline + NAD+ <=> (S)-1-Pyrroline-5-carboxylate + NADH + H+ (R01248, EC 1.5.1.2). Catalysed by pyrroline-5-carboxylate reductase: PYCR2 (121015165), PYCR1 (121024656), PYCR3 (121043107).
  L-Proline <=> (S)-1-Pyrroline-5-carboxylate. L-Proline + NADP+ <=> (S)-1-Pyrroline-5-carboxylate + NADPH + H+ (R01251, EC 1.5.1.2). Catalysed by pyrroline-5-carboxylate reductase: PYCR2, PYCR1, PYCR3.
  L-Proline <=> (S)-1-Pyrroline-5-carboxylate. L-Proline + Quinone <=> (S)-1-Pyrroline-5-carboxylate + Hydroquinone (R01253, EC 1.5.5.2). Catalysed by proline dehydrogenase: PRODH (121022680).
  ATP + Glycerol <=> ADP + sn-Glycerol 3-phosphate (R00847, EC 2.7.1.30). Catalysed by glycerol kinase: GK (121026107), 121029793, GK2 (121033727).
  ATP + Glycerone <=> ADP + Glycerone phosphate (R01011, EC 2.7.1.29). Catalysed by triose/dihydroxyacetone kinase / FAD-AMP lyase (cyclizing): TKFC (121043331).
  ADP <=> ATP. ATP + H2O <=> ADP + Orthophosphate (R00086, EC 3.6.1.15, 3.6.1.5, 3.6.1.-). Catalysed by adenosinetriphosphatase: ENTPD2 (121020270); apyrase: ENTPD8 (121020275), ENTPD3 (121033497), ENTPD1 (121037037); nucleoside-triphosphatase: NTPCR (121023236).
  ATP + 1-Acylglycerol <=> ADP + 1-Acyl-sn-glycerol 3-phosphate (R02757, EC 2.7.1.94). Catalysed by acylglycerol kinase: AGK (121028232).
  Links 1-Acylglycerol and Glycerol. 1-Acylglycerol + H2O <=> Glycerol + Fatty acid (R01351, EC 3.1.1.23). Catalysed by acylglycerol lipase: MGLL (121022293); abhydrolase domain-containing protein 16A: ABHD16A (121022382).
  Links Glycerol and D-Glyceraldehyde. Glycerol + NAD+ <=> D-Glyceraldehyde + NADH + H+ (R01036, EC 1.1.1.21). Catalysed by aldehyde reductase: AKR1B1 (121028304).
  Links D-Glyceraldehyde and D-Glycerate. D-Glyceraldehyde + NAD+ + H2O <=> D-Glycerate + NADH + H+ (R01752, EC 1.2.1.3). Catalysed by aldehyde dehydrogenase (NAD+): ALDH2, ALDH3A2, ALDH16A1, ALDH1B1; aldehyde dehydrogenase family 9 member A1: ALDH9A1; aldehyde dehydrogenase family 7 member A1: ALDH7A1.
  Links Glycerol and Triacylglycerol. Glycerol + Fatty acid <=> Triacylglycerol (R01350, EC 3.1.1.34). Catalysed by lipoprotein lipase: LPL (121039907).
  Links Triacylglycerol and 1,2-Diacyl-sn-glycerol. Triacylglycerol + H2O <=> 1,2-Diacyl-sn-glycerol + Fatty acid (R02250, EC 3.1.1.3). Catalysed by bile salt-stimulated lipase: CEL (121035156); patatin-like phospholipase domain-containing protein 3: PNPLA3 (121040205); pancreatic triacylglycerol lipase: 121026862, 121026868; pancreatic lipase-related protein 1: 121026861, 121026867; pancreatic lipase-related protein 2: 121026860, 121026866; pancreatic lipase-related protein 3: PNLIPRP3 (121037270); gastric triacylglycerol lipase: LIPF (121016534); patatin-like phospholipase domain-containing protein 2: PNPLA2 (121022827); hepatic triacylglycerol lipase: LIPC (121041771); endothelial lipase: LIPG (121032939).
  1,2-Diacyl-sn-glycerol <=> Phosphatidate. Phosphatidate + H2O <=> 1,2-Diacyl-sn-glycerol + Orthophosphate (R02239, EC 3.1.3.4). Catalysed by phospholipid phosphatase: PLPP1 (121015910), PLPP2 (121021879), PLPP3 (121027197); phosphatidate phosphatase LPIN: LPIN3 (121012186), LPIN2 (121033138), LPIN1 (121044106); diacylglycerol diphosphate phosphatase / phosphatidate phosphatase: PLPP5 (121018929), PLPP4 (121037482).
  Phosphatidylserine <=> Phosphatidylethanolamine. Phosphatidylserine <=> Phosphatidylethanolamine + CO2 (R02055, EC 4.1.1.65). Catalysed by phosphatidylserine decarboxylase: PISD (121022661).
  Phosphatidylethanolamine <=> Phosphatidate. Phosphatidylethanolamine + H2O <=> Ethanolamine + Phosphatidate (R02051, EC 3.1.4.4). Catalysed by phospholipase D1/2: PLD2 (121016054), PLD1 (121033993); phospholipase D3/4: PLD3 (121011443), PLD4 (121032364).
  Phosphatidate <=> CDP-diacylglycerol. CTP + Phosphatidate <=> Diphosphate + CDP-diacylglycerol (R01799, EC 2.7.7.41). Catalysed by phosphatidate cytidylyltransferase: CDS2 (121012457), CDS1 (121033159).
  Phosphatidylcholine <=> Phosphatidate. Phosphatidylcholine + H2O <=> Phosphatidate + Choline (R01310, EC 3.1.4.4). Catalysed by phospholipase D1/2: PLD2, PLD1; phospholipase D3/4: PLD3, PLD4.
  Phosphatidate <=> 1-Acyl-sn-glycerol 3-phosphate. Phosphatidate + CoA <=> 1-Acyl-sn-glycerol 3-phosphate + Acyl-CoA (R02241, EC 2.3.1.51). Catalysed by lysophosphatidate acyltransferase: AGPAT1 (121022322), AGPAT2 (121022853); lysocardiolipin and lysophospholipid acyltransferase: LCLAT1 (121044306); lysophospholipid acyltransferase 1/2: MBOAT1 (121020526), MBOAT2 (121044068); lysophosphatidic acid acyltransferase / lysophosphatidylinositol acyltransferase: AGPAT4 (121013214), AGPAT3 (121035880); lysophosphatidiate acyltransferase: AGPAT5 (121039606).
  1,2-Diacyl-sn-glycerol <=> Phosphatidate. ATP + 1,2-Diacyl-sn-glycerol <=> ADP + Phosphatidate (R02240, EC 2.7.1.107). Catalysed by diacylglycerol kinase (ATP): DGKH (121013016), DGKD (121014402), DGKK (121026113), DGKI (121028278), DGKB (121028680), DGKG (121034112), DGKA (121040955), DGKZ (121043472), DGKQ (121044229), DGKE (121044749).
  Links Triacylglycerol and 1,2-Diacyl-sn-glycerol. Triacylglycerol + CoA <=> 1,2-Diacyl-sn-glycerol + Acyl-CoA (R02251, EC 2.3.1.20). Catalysed by diacylglycerol O-acyltransferase 1: DGAT1 (121043140); diacylglycerol O-acyltransferase 2: DGAT2 (121039297); 2-acylglycerol O-acyltransferase 3: 121017663.
  Phosphatidylcholine <=> (9Z,12Z,15Z)-Octadecatrienoic acid. Phosphatidylcholine + H2O <=> 1-Acyl-sn-glycero-3-phosphocholine + (9Z,12Z,15Z)-Octadecatrienoic acid (R07859, EC 3.1.1.4). Catalysed by secretory phospholipase A2: PLA2G1B (121010237), 121019488, 121022260, PLA2G5 (121022283), PLA2G2D (121022316), PLA2G2F (121022321), PLA2G2C (121022331), PLA2G3 (121022670), PLA2G12B (121036778); phospholipase B1, membrane-associated: PLB1 (121044290); cytosolic phospholipase A2: PLA2G4A (121011861), 121041554, PLA2G4E (121041557), PLA2G4D (121041559), PLA2G4F (121041561); calcium-independent phospholipase A2: PLA2G6 (121040357); HRAS-like suppressor 3: 121023954.
  Phosphatidylcholine <=> (9Z,12Z,15Z)-Octadecatrienoic acid. Phosphatidylcholine + H2O <=> 2-Acyl-sn-glycero-3-phosphocholine + (9Z,12Z,15Z)-Octadecatrienoic acid (R07860, EC 3.1.1.32). Catalysed by HRAS-like suppressor 3: 121023954.
  Phosphatidylethanolamine <=> 1,2-Diacyl-sn-glycerol. Phosphatidylethanolamine + H2O <=> 1,2-Diacyl-sn-glycerol + Ethanolamine phosphate (R02052, EC 3.1.4.62). Catalysed by sphingomyelin synthase / ceramide phosphoethanolamine synthase / phosphatidylethanolamine phospholipase C: SGMS1 (121016560), SGMS2 (121031520); ceramide phosphoethanolamine synthase / phosphatidylethanolamine phospholipase C: SAMD8 (121036820).
  Phosphatidylethanolamine <=> Phosphatidyl-N-methylethanolamine. S-Adenosyl-L-methionine + Phosphatidylethanolamine <=> S-Adenosyl-L-homocysteine + Phosphatidyl-N-methylethanolamine (R02056, EC 2.1.1.17). Catalysed by phosphatidylethanolamine/phosphatidyl-N-methylethanolamine N-methyltransferase: PEMT (121015799).
  Phosphatidyl-N-methylethanolamine <=> Phosphatidyl-N-dimethylethanolamine. S-Adenosyl-L-methionine + Phosphatidyl-N-methylethanolamine <=> S-Adenosyl-L-homocysteine + Phosphatidyl-N-dimethylethanolamine (R03424, EC 2.1.1.71). Catalysed by phosphatidylethanolamine/phosphatidyl-N-methylethanolamine N-methyltransferase: PEMT.
  Phosphatidyl-N-dimethylethanolamine <=> Phosphatidylcholine. S-Adenosyl-L-methionine + Phosphatidyl-N-dimethylethanolamine <=> S-Adenosyl-L-homocysteine + Phosphatidylcholine (R01320, EC 2.1.1.71). Catalysed by phosphatidylethanolamine/phosphatidyl-N-methylethanolamine N-methyltransferase: PEMT.
  Phosphatidylethanolamine <=> 1,2-Diacyl-sn-glycerol. CDP-ethanolamine + 1,2-Diacyl-sn-glycerol <=> CMP + Phosphatidylethanolamine (R02057, EC 2.7.8.1). Catalysed by ethanolaminephosphotransferase: SELENOI (121044220); choline/ethanolamine phosphotransferase: CEPT1 (121027665).
  Phosphatidylserine <=> Phosphatidylethanolamine. Phosphatidylethanolamine + L-Serine <=> Phosphatidylserine + Ethanolamine (R07376, EC 2.7.8.29). Catalysed by phosphatidylserine synthase 2: PTDSS2 (121022787).
  ADP <=> ATP. ATP + NDP <=> ADP + Nucleoside triphosphate (R00331, EC 2.7.4.6). Catalysed by nucleoside-diphosphate kinase: NME6 (121011154), NME7 (121015054), NME3 (121019713), NME4 (121019787), 121024112, NME1 (121044778); adenylate/nucleoside-diphosphate kinase: AK9 (121029880).
  L-Ornithine <=> L-Glutamate 5-semialdehyde. L-Ornithine + 2-Oxoglutarate <=> L-Glutamate 5-semialdehyde + L-Glutamate (R00667, EC 2.6.1.13). Catalysed by ornithine--oxo-acid transaminase: OAT (121037349).
  L-Glutamate 5-semialdehyde <=> L-Glutamyl 5-phosphate. L-Glutamate 5-semialdehyde + Orthophosphate + NADP+ <=> L-Glutamyl 5-phosphate + NADPH + H+ (R03313, EC 1.2.1.41). Catalysed by delta-1-pyrroline-5-carboxylate synthetase: ALDH18A1.
  L-Ornithine <=> Putrescine. L-Ornithine <=> Putrescine + CO2 (R00670, EC 4.1.1.17). Catalysed by ornithine decarboxylase: 121017510, ODC1 (121044090).
  N-Methylputrescine <=> 1-Methylpyrrolinium. N-Methylputrescine + Oxygen + H+ <=> 1-Methylpyrrolinium + Hydrogen peroxide + Ammonia (R04027, EC 1.4.3.21). Catalysed by primary-amine oxidase: 121026325, 121026328, AOC2.
  S-Adenosylmethioninamine + Putrescine <=> Spermidine. S-Adenosylmethioninamine + Putrescine <=> 5'-Methylthioadenosine + Spermidine (R01920, EC 2.5.1.16). Catalysed by spermidine synthase: SRM (121021037).
  sn-Glycerol 3-phosphate <=> Glycerone phosphate. sn-Glycerol 3-phosphate + NAD+ <=> Glycerone phosphate + NADH + H+ (R00842, EC 1.1.1.8). Catalysed by glycerol-3-phosphate dehydrogenase (NAD+): GPD1L (121033552), GPD1 (121038589).
  sn-Glycerol 3-phosphate <=> Glycerone phosphate. sn-Glycerol 3-phosphate + FAD <=> Glycerone phosphate + FADH2 (R00848, EC 1.1.5.3). Catalysed by glycerol-3-phosphate dehydrogenase: GPD2 (121030581).
  sn-Glycerol 3-phosphate <=> 1-Acyl-sn-glycerol 3-phosphate. sn-Glycerol 3-phosphate + Acyl-CoA <=> 1-Acyl-sn-glycerol 3-phosphate + CoA (R00851, EC 2.3.1.15). Catalysed by glycerol-3-phosphate O-acyltransferase 1/2: GPAM (121037228), GPAT2 (121044410); glycerol-3-phosphate O-acyltransferase 3/4: GPAT4 (121014725), GPAT3 (121033176).
  D-Ribulose 5-phosphate <=> D-Xylulose 5-phosphate (R01529, EC 5.1.3.1). Catalysed by ribulose-phosphate 3-epimerase: RPE (121031005).
  4-Hydroxy-3-polyprenylbenzoate <=> 3,4-Dihydroxy-5-polyprenylbenzoate. 4-Hydroxy-3-polyprenylbenzoate + 2 Reduced [2Fe-2S] ferredoxin + Oxygen + 2 H+ <=> 3,4-Dihydroxy-5-polyprenylbenzoate + 2 Oxidized [2Fe-2S] ferredoxin + H2O (R08770, EC 1.14.15.45). Catalysed by 4-hydroxy-3-polyprenylbenzoate 5-hydroxylase / 2-methoxy-6-polyprenylphenol 4-hydroxylase: COQ6 (121032029).
  3,4-Dihydroxy-5-polyprenylbenzoate <=> 3-Methoxy-4-hydroxy-5-polyprenylbenzoate. 3,4-Dihydroxy-5-polyprenylbenzoate + S-Adenosyl-L-methionine <=> 3-Methoxy-4-hydroxy-5-polyprenylbenzoate + S-Adenosyl-L-homocysteine (R08771, EC 2.1.1.114). Catalysed by polyprenyldihydroxybenzoate methyltransferase / 3-demethylubiquinol 3-O-methyltransferase: COQ3 (121029819).
  3-Methoxy-4-hydroxy-5-polyprenylbenzoate <=> 2-Polyprenyl-6-methoxyphenol. 3-Methoxy-4-hydroxy-5-polyprenylbenzoate <=> 2-Polyprenyl-6-methoxyphenol + CO2 (R08772, EC 4.1.1.130). Catalysed by 4-hydroxy-3-methoxy-5-polyprenylbenzoate decarboxylase: COQ4 (121035059).
  2-Polyprenyl-6-methoxyphenol <=> 2-Polyprenyl-6-methoxy-1,4-benzoquinone. 2-Polyprenyl-6-methoxyphenol + Oxygen <=> 2-Polyprenyl-6-methoxy-1,4-benzoquinone + H2O (R08773, EC 1.14.13.-). Catalysed by 4-hydroxy-3-polyprenylbenzoate 5-hydroxylase / 2-methoxy-6-polyprenylphenol 4-hydroxylase: COQ6.
  2-Polyprenyl-6-methoxy-1,4-benzoquinone <=> 2-Polyprenyl-3-methyl-6-methoxy-1,4-benzoquinone. 2-Polyprenyl-6-methoxy-1,4-benzoquinone + S-Adenosyl-L-methionine <=> 2-Polyprenyl-3-methyl-6-methoxy-1,4-benzoquinone + S-Adenosyl-L-homocysteine (R08774). Catalysed by 2-methoxy-6-polyprenyl-1,4-benzoquinol methylase: COQ5.
  2-Polyprenyl-3-methyl-6-methoxy-1,4-benzoquinone <=> 2-Polyprenyl-3-methyl-5-hydroxy-6-methoxy-1,4-benzoquinone. 2-Polyprenyl-3-methyl-6-methoxy-1,4-benzoquinone + Reduced acceptor + Oxygen <=> 2-Polyprenyl-3-methyl-5-hydroxy-6-methoxy-1,4-benzoquinone + Acceptor + H2O (R08775, EC 1.14.13.-). Catalysed by 3-demethoxyubiquinol 3-hydroxylase: COQ7.
  2-Polyprenyl-3-methyl-5-hydroxy-6-methoxy-1,4-benzoquinone <=> Ubiquinone. 2-Polyprenyl-3-methyl-5-hydroxy-6-methoxy-1,4-benzoquinone + S-Adenosyl-L-methionine <=> Ubiquinone + S-Adenosyl-L-homocysteine (R08781, EC 2.1.1.64). Catalysed by polyprenyldihydroxybenzoate methyltransferase / 3-demethylubiquinol 3-O-methyltransferase: COQ3.
  2-Polyprenyl-3-methyl-6-methoxy-1,4-benzoquinone <=> 2-Polyprenyl-3-methyl-5-hydroxy-6-methoxy-1,4-benzoquinone. 2-Polyprenyl-3-methyl-6-methoxy-1,4-benzoquinone + NADH + Oxygen <=> 2-Polyprenyl-3-methyl-5-hydroxy-6-methoxy-1,4-benzoquinone + NAD+ + H2O (R13408, EC 1.14.13.253). Catalysed by 3-demethoxyubiquinone 3-hydroxylase (NADH): COQ7.
  D-Fructose 6-phosphate <=> D-Fructose 1,6-bisphosphate. ATP + D-Fructose 6-phosphate <=> ADP + D-Fructose 1,6-bisphosphate (R00756, EC 2.7.1.11). Catalysed by 6-phosphofructokinase 1: 121014893, PFKL (121035873), PFKM (121038654).
  D-Fructose 1,6-bisphosphate <=> Glycerone phosphate + D-Glyceraldehyde 3-phosphate (R01068, EC 4.1.2.13). Catalysed by fructose-bisphosphate aldolase, class I: ALDOC (121017209), ALDOA (121022242), ALDOB (121034761).
  D-Glyceraldehyde 3-phosphate <=> Glycerone phosphate (R01015, EC 5.3.1.1). Catalysed by triosephosphate isomerase (TIM): TPI1 (121022125).
  D-Glyceraldehyde 3-phosphate <=> 3-Phospho-D-glyceroyl phosphate. D-Glyceraldehyde 3-phosphate + Orthophosphate + NAD+ <=> 3-Phospho-D-glyceroyl phosphate + NADH + H+ (R01061, EC 1.2.1.12). Catalysed by glyceraldehyde 3-phosphate dehydrogenase (phosphorylating): 121020998, GAPDH (121021956), 121036442, 121042890; glyceraldehyde-3-phosphate dehydrogenase (phosphorylating), spermatogenic: GAPDHS (121011566).
  D-Glyceraldehyde 3-phosphate + D-Fructose 6-phosphate <=> D-Erythrose 4-phosphate + D-Xylulose 5-phosphate. D-Fructose 6-phosphate + D-Glyceraldehyde 3-phosphate <=> D-Erythrose 4-phosphate + D-Xylulose 5-phosphate (R01067, EC 2.2.1.1). Catalysed by transketolase: TKT (121016848), TKTL1 (121025055), TKTL2 (121027657).
  D-Glyceraldehyde 3-phosphate + Sedoheptulose 7-phosphate <=> D-Xylulose 5-phosphate + D-Ribose 5-phosphate. Sedoheptulose 7-phosphate + D-Glyceraldehyde 3-phosphate <=> D-Ribose 5-phosphate + D-Xylulose 5-phosphate (R01641, EC 2.2.1.1). Catalysed by transketolase: TKT, TKTL1, TKTL2.
  D-Ribose 5-phosphate <=> 5-Phospho-alpha-D-ribose 1-diphosphate. ATP + D-Ribose 5-phosphate <=> AMP + 5-Phospho-alpha-D-ribose 1-diphosphate (R01049, EC 2.7.6.1). Catalysed by ribose-phosphate pyrophosphokinase: 121010483, PRPS2 (121025186), PRPS1 (121025701), PRPS1L1 (121028659).
  D-Ribose 5-phosphate <=> D-Ribulose 5-phosphate (R01056, EC 5.3.1.6). Catalysed by ribose 5-phosphate isomerase A: RPIA (121044478).
  D-Glyceraldehyde 3-phosphate + Sedoheptulose 7-phosphate <=> D-Erythrose 4-phosphate + D-Fructose 6-phosphate. Sedoheptulose 7-phosphate + D-Glyceraldehyde 3-phosphate <=> D-Erythrose 4-phosphate + D-Fructose 6-phosphate (R08575, EC 2.2.1.2). Catalysed by transaldolase: TALDO1 (121022820).
  D-Fructose 6-phosphate <=> D-Fructose 1,6-bisphosphate. D-Fructose 1,6-bisphosphate + H2O <=> D-Fructose 6-phosphate + Orthophosphate (R00762, EC 3.1.3.11). Catalysed by fructose-1,6-bisphosphatase I: FBP1 (121014188), FBP2 (121014189).
  L-2-Aminoadipate <=> 2-Oxoadipate. L-2-Aminoadipate + 2-Oxoglutarate <=> 2-Oxoadipate + L-Glutamate (R01939, EC 2.6.1.39). Catalysed by kynurenine/2-aminoadipate aminotransferase: AADAT (121027289).
  2-Oxoadipate <=> Glutaryl-CoA. 2-Oxoadipate + CoA + NAD+ <=> Glutaryl-CoA + CO2 + NADH + H+ (R01933, EC 1.2.1.-). Catalysed by dihydrolipoyl dehydrogenase: DLD; 2-oxoglutarate dehydrogenase E2 component (dihydrolipoamide succinyltransferase): DLST; 2-oxoadipate dehydrogenase E1 component: DHTKD1 (121014819).
  Glutaryl-CoA <=> Crotonoyl-CoA. Glutaryl-CoA + Electron-transferring flavoprotein <=> Crotonoyl-CoA + Reduced electron-transferring flavoprotein + CO2 (R02488, EC 1.3.8.6). Catalysed by glutaryl-CoA dehydrogenase: GCDH (121014044).

Name of this pathway: Biosynthesis of secondary metabolites - Herpailurus yagouaroundi (jaguarundi)
KEGG pathway pyu01110
